Atrazine degradation in Liquorilactobacillus mali
Subsystem of Lactobacillus mali strain ATCC 27304 (Tjmoutinho/Lactobacillus), a genome-scale metabolic model of Liquorilactobacillus mali. It holds 4 reactions and 3 genes.
The model file names no subsystems; reactions are grouped by the subsystem or pathway that their identifiers have in BiGG, VMH, KEGG or MetaCyc, so a group may be only a fragment of its pathway.

reaction | equation | compartment | EC | gene rule | PMID
rxn04779_c: rxn04779 | H2O + H+ + Cyromazine <-> NH3 + N-Cyclopropylammeline | cytosol | 3.5.4.- | 1618_._3_._peg_._154 | -
rxn04780_c: rxn04780 | H2O + H+ + N-Cyclopropylammeline <-> NH3 + N-Cyclopropylammelide | cytosol | 3.5.4.- | 1618_._3_._peg_._154 | -
rxn04781_c: rxn04781 | H2O + H+ + N-Cyclopropylammelide <-> Cyanuric acid + Cyclopropylamine | cytosol | 3.5.4.- | 1618_._3_._peg_._154 | -
rxn03849_c: biuret amidohydrolase | H2O + Biuret <-> NH3 + Allophanate | cytosol | 3.5.1.84 | 1618_._3_._peg_._140 or 1618_._3_._peg_._365 | -

Genes: 1618_._3_._peg_._154, 1618_._3_._peg_._140, 1618_._3_._peg_._365